A KEGG organism pathway
Organism: Yersinia hibernica CFS1934 (Prokaryotes > Bacteria > Enterobacteria > Yersinia)
Derived from the reference map by orthology, which does not show that the pathway is active here.

## Reaction sequence 1
Step 1: beta-D-Glucose 6-phosphate => D-Glucono-1,5-lactone 6-phosphate. beta-D-Glucose 6-phosphate + NADP+ <=> D-Glucono-1,5-lactone 6-phosphate + NADPH + H+ (R02736, EC 1.1.1.363, 1.1.1.49). Catalysed by glucose-6-phosphate 1-dehydrogenase: zwf (D5F51_09630). Alternatively: beta-D-Glucose 6-phosphate + NAD+ <=> D-Glucono-1,5-lactone 6-phosphate + NADH + H+ (R10907, EC 1.1.1.363). Catalysed by glucose-6-phosphate 1-dehydrogenase: zwf.
Step 2: D-Glucono-1,5-lactone 6-phosphate => 6-Phospho-D-gluconate. D-Glucono-1,5-lactone 6-phosphate + H2O <=> 6-Phospho-D-gluconate (R02035, EC 3.1.1.31). Catalysed by 6-phosphogluconolactonase: D5F51_12480, D5F51_20045.
Step 3: 6-Phospho-D-gluconate => D-Ribulose 5-phosphate. 6-Phospho-D-gluconate + NADP+ <=> D-Ribulose 5-phosphate + CO2 + NADPH + H+ (R01528, EC 1.1.1.44). Catalysed by 6-phosphogluconate dehydrogenase: gndA (D5F51_11730). Alternatively: 6-Phospho-D-gluconate + NAD+ <=> D-Ribulose 5-phosphate + CO2 + NADH + H+ (R10221, EC 1.1.1.343). Catalysed by 6-phosphogluconate dehydrogenase: gndA.
Step 4: D-Ribulose 5-phosphate <=> D-Xylulose 5-phosphate (R01529, EC 5.1.3.1). Catalysed by ribulose-phosphate 3-epimerase: D5F51_21010.
Step 5: From the product of step 3: D-Ribulose 5-phosphate <=> D-Ribose 5-phosphate. D-Ribose 5-phosphate <=> D-Ribulose 5-phosphate (R01056, EC 5.3.1.6). Catalysed by ribose 5-phosphate isomerase A: rpiA (D5F51_17730).
Step 6: D-Ribose 5-phosphate + D-Xylulose 5-phosphate <=> Sedoheptulose 7-phosphate + D-Glyceraldehyde 3-phosphate. Sedoheptulose 7-phosphate + D-Glyceraldehyde 3-phosphate <=> D-Ribose 5-phosphate + D-Xylulose 5-phosphate (R01641, EC 2.2.1.1). Catalysed by transketolase: D5F51_14740, D5F51_14745, tkt (D5F51_17780).
Step 7: Sedoheptulose 7-phosphate + D-Glyceraldehyde 3-phosphate <=> D-Erythrose 4-phosphate + D-Fructose 6-phosphate (R08575, EC 2.2.1.2). Catalysed by transaldolase: tal (D5F51_03615).
Step 8: D-Erythrose 4-phosphate + D-Xylulose 5-phosphate <=> D-Fructose 6-phosphate + D-Glyceraldehyde 3-phosphate. D-Fructose 6-phosphate + D-Glyceraldehyde 3-phosphate <=> D-Erythrose 4-phosphate + D-Xylulose 5-phosphate (R01067, EC 2.2.1.1). Catalysed by transketolase: D5F51_14740, D5F51_14745, tkt.
Step 9: D-Fructose 6-phosphate <=> alpha-D-Glucose 6-phosphate. alpha-D-Glucose 6-phosphate <=> D-Fructose 6-phosphate (R13199, EC 5.3.1.9). Catalysed by glucose-6-phosphate isomerase: D5F51_20475.
Step 10: alpha-D-Glucose 6-phosphate <=> beta-D-Glucose 6-phosphate (R02739, EC 5.3.1.9). Catalysed by glucose-6-phosphate isomerase: D5F51_20475.

## Reaction sequence 2
Step 1: alpha-D-Glucose => alpha-D-Glucose 6-phosphate. ATP + alpha-D-Glucose <=> ADP + alpha-D-Glucose 6-phosphate (R01786, EC 2.7.1.2). Catalysed by glucokinase: D5F51_15470.
Step 2: alpha-D-Glucose 6-phosphate <=> D-Fructose 6-phosphate. Reaction R13199 (D5F51_20475), as in step 9 of reaction sequence 1.
Step 3: D-Fructose 6-phosphate => D-Fructose 1,6-bisphosphate. ATP + D-Fructose 6-phosphate <=> ADP + D-Fructose 1,6-bisphosphate (R00756, EC 2.7.1.11). Catalysed by 6-phosphofructokinase 1: pfkA (D5F51_00455).
Step 4: D-Fructose 1,6-bisphosphate <=> Glycerone phosphate + D-Glyceraldehyde 3-phosphate (R01068, EC 4.1.2.13). Catalysed by fructose-bisphosphate aldolase, class II: D5F51_17760.
Step 5: Glycerone phosphate <=> D-Glyceraldehyde 3-phosphate. D-Glyceraldehyde 3-phosphate <=> Glycerone phosphate (R01015, EC 5.3.1.1). Catalysed by triosephosphate isomerase (TIM): D5F51_00475.
Step 6: D-Glyceraldehyde 3-phosphate <=> 3-Phospho-D-glyceroyl phosphate. D-Glyceraldehyde 3-phosphate + Orthophosphate + NAD+ <=> 3-Phospho-D-glyceroyl phosphate + NADH + H+ (R01061, EC 1.2.1.12). Catalysed by glyceraldehyde 3-phosphate dehydrogenase (phosphorylating): D5F51_09450.
Step 7: 3-Phospho-D-glyceroyl phosphate <=> 3-Phospho-D-glycerate. ATP + 3-Phospho-D-glycerate <=> ADP + 3-Phospho-D-glyceroyl phosphate (R01512, EC 2.7.2.3). Catalysed by phosphoglycerate kinase: D5F51_17765.
Step 8: 3-Phospho-D-glycerate <=> 2-Phospho-D-glycerate. 2-Phospho-D-glycerate <=> 3-Phospho-D-glycerate (R01518, EC 5.4.2.11, 5.4.2.12). Catalysed by 2,3-bisphosphoglycerate-dependent phosphoglycerate mutase: D5F51_12565; 2,3-bisphosphoglycerate-independent phosphoglycerate mutase: D5F51_00395; 2,3-bisphosphoglycerate-dependent phosphoglycerate mutase: gpmB (D5F51_03565).
Step 9: 2-Phospho-D-glycerate <=> Phosphoenolpyruvate. 2-Phospho-D-glycerate <=> Phosphoenolpyruvate + H2O (R00658, EC 4.2.1.11). Catalysed by enolase 1/2/3: D5F51_04595.
Step 10: Phosphoenolpyruvate => Pyruvate. ATP + Pyruvate <=> ADP + Phosphoenolpyruvate (R00200, EC 2.7.1.40). Catalysed by pyruvate kinase: pykF (D5F51_08010), pyk (D5F51_09640).

## Reaction sequence 3
Step 1: Acetyl-CoA + Oxaloacetate <=> Citrate. Citrate + CoA <=> Acetyl-CoA + H2O + Oxaloacetate (R00351, EC 2.3.3.1). Catalysed by citrate synthase: D5F51_12720.
Step 2: Citrate => Isocitrate. Citrate <=> cis-Aconitate + H2O (R01325, EC 4.2.1.3). Catalysed by aconitate hydratase: acnA (D5F51_09080); aconitate hydratase 2 / 2-methylisocitrate dehydratase: acnB (D5F51_04390). Then: Isocitrate <=> cis-Aconitate + H2O (R01900, EC 4.2.1.3). Catalysed by aconitate hydratase: acnA; aconitate hydratase 2 / 2-methylisocitrate dehydratase: acnB. Alternatively: Citrate <=> Isocitrate (R01324, EC 4.2.1.3). Catalysed by aconitate hydratase: acnA; aconitate hydratase 2 / 2-methylisocitrate dehydratase: acnB.
Step 3: Isocitrate => 2-Oxoglutarate. Isocitrate + NADP+ <=> Oxalosuccinate + NADPH + H+ (R01899, EC 1.1.1.42). Catalysed by isocitrate dehydrogenase: D5F51_06675. Then: Oxalosuccinate <=> 2-Oxoglutarate + CO2 (R00268, EC 1.1.1.42). Catalysed by isocitrate dehydrogenase: D5F51_06675. Alternatively: Isocitrate + NADP+ <=> 2-Oxoglutarate + CO2 + NADPH + H+ (R00267, EC 1.1.1.42). Catalysed by isocitrate dehydrogenase: D5F51_06675.
Step 4: 2-Oxoglutarate + Enzyme N6-(lipoyl)lysine => [Dihydrolipoyllysine-residue succinyltransferase] S-succinyldihydrolipoyllysine. 2-Oxoglutarate + Thiamin diphosphate <=> 3-Carboxy-1-hydroxypropyl-ThPP + CO2 (R00621, EC 1.2.4.2). Catalysed by 2-oxoglutarate dehydrogenase E1 component: sucA (D5F51_12695). Then: 3-Carboxy-1-hydroxypropyl-ThPP + Enzyme N6-(lipoyl)lysine <=> [Dihydrolipoyllysine-residue succinyltransferase] S-succinyldihydrolipoyllysine + Thiamin diphosphate (R03316, EC 1.2.4.2). Catalysed by 2-oxoglutarate dehydrogenase E1 component: sucA. Alternatively: 2-Oxoglutarate + Enzyme N6-(lipoyl)lysine <=> [Dihydrolipoyllysine-residue succinyltransferase] S-succinyldihydrolipoyllysine + CO2 (R01700, EC 1.2.4.2). Catalysed by 2-oxoglutarate dehydrogenase E1 component: sucA.
Step 5: [Dihydrolipoyllysine-residue succinyltransferase] S-succinyldihydrolipoyllysine => Succinyl-CoA + Enzyme N6-(dihydrolipoyl)lysine. Succinyl-CoA + Enzyme N6-(dihydrolipoyl)lysine <=> CoA + [Dihydrolipoyllysine-residue succinyltransferase] S-succinyldihydrolipoyllysine (R02570, EC 2.3.1.61). Catalysed by 2-oxoglutarate dehydrogenase E2 component (dihydrolipoamide succinyltransferase): odhB (D5F51_12690).
Step 6: Enzyme N6-(dihydrolipoyl)lysine => Enzyme N6-(lipoyl)lysine. Enzyme N6-(dihydrolipoyl)lysine + NAD+ <=> Enzyme N6-(lipoyl)lysine + NADH + H+ (R07618, EC 1.8.1.4). Catalysed by dihydrolipoyl dehydrogenase: D5F51_00665, lpdA (D5F51_04370).
Step 7: Succinyl-CoA <=> Succinate. ATP + Succinate + CoA <=> ADP + Orthophosphate + Succinyl-CoA (R00405, EC 6.2.1.5). Catalysed by succinyl-CoA synthetase alpha subunit: sucD (D5F51_12680); succinyl-CoA synthetase beta subunit: D5F51_12685.
Step 8: Succinate <=> Fumarate. Quinone + Succinate <=> Hydroquinone + Fumarate (R02164, EC 1.3.5.1). Catalysed by succinate dehydrogenase flavoprotein subunit: D5F51_12705; succinate dehydrogenase iron-sulfur subunit: D5F51_12700; succinate dehydrogenase cytochrome b subunit: D5F51_12715; succinate dehydrogenase membrane anchor subunit: D5F51_12710; succinate dehydrogenase flavoprotein subunit: D5F51_02075; succinate dehydrogenase iron-sulfur subunit: D5F51_02070; succinate dehydrogenase subunit C: frdC (D5F51_02065); succinate dehydrogenase subunit D: frdD (D5F51_02060).
Step 9: Fumarate <=> (S)-Malate. (S)-Malate <=> Fumarate + H2O (R01082, EC 4.2.1.2). Catalysed by fumarate hydratase, class I: D5F51_14830, D5F51_21325; fumarate hydratase, class II: fumC (D5F51_08830).
Step 10: (S)-Malate <=> Oxaloacetate. (S)-Malate + NAD+ <=> Oxaloacetate + NADH + H+ (R00342, EC 1.1.1.37). Catalysed by malate dehydrogenase: D5F51_02345.

## Reaction sequence 4
Step 1: Acetyl-CoA + Oxaloacetate <=> Citrate. Reaction R00351 (D5F51_12720), as in step 1 of reaction sequence 3.
Step 2: Citrate => cis-Aconitate. Reaction R01325 (acnA, acnB), as in step 2 of reaction sequence 3.
Step 3: cis-Aconitate => Isocitrate. Reaction R01900 (acnA, acnB), as in step 2 of reaction sequence 3.
Step 4: Isocitrate => Glyoxylate. Isocitrate <=> Succinate + Glyoxylate (R00479, EC 4.1.3.1). Catalysed by isocitrate/methylisocitrate lyase: aceA (D5F51_20510).
Step 5: Acetyl-CoA + Glyoxylate <=> (S)-Malate. (S)-Malate + CoA <=> Acetyl-CoA + H2O + Glyoxylate (R00472, EC 2.3.3.9). Catalysed by malate synthase: D5F51_20515.
Step 6: (S)-Malate <=> Oxaloacetate. Reaction R00342 (D5F51_02345), as in step 10 of reaction sequence 3.

## Reaction sequence 5
Step 1: Glycine + Lipoylprotein <=> [Protein]-S8-aminomethyldihydrolipoyllysine + CO2 (R03425, EC 1.4.4.2). Catalysed by glycine cleavage system P protein (glycine dehydrogenase): D5F51_17675.
Step 2: [Protein]-S8-aminomethyldihydrolipoyllysine + Tetrahydrofolate <=> Dihydrolipoylprotein + 5,10-Methylenetetrahydrofolate + Ammonia (R04125, EC 2.1.2.10). Catalysed by glycine cleavage system T protein (aminomethyltransferase): gcvT (D5F51_17685).
Step 3: Dihydrolipoylprotein => Lipoylprotein. Dihydrolipoylprotein + NAD+ <=> Lipoylprotein + NADH + H+ (R03815, EC 1.8.1.4). Catalysed by dihydrolipoyl dehydrogenase: D5F51_00665, lpdA.
Step 4: From the substrate of step 2: Glycine + Tetrahydrofolate => Ammonia + 5,10-Methylenetetrahydrofolate. Glycine + Tetrahydrofolate + NAD+ <=> 5,10-Methylenetetrahydrofolate + Ammonia + CO2 + NADH + H+ (R01221, EC 1.4.1.27). Catalysed by glycine cleavage system P protein (glycine dehydrogenase): D5F51_17675; dihydrolipoyl dehydrogenase: D5F51_00665, lpdA; glycine cleavage system T protein (aminomethyltransferase): gcvT; glycine cleavage system H protein: gcvH (D5F51_17680).

## Reaction sequence 6
Step 1: 3-Phospho-D-glycerate => 3-Phosphonooxypyruvate. 3-Phospho-D-glycerate + NAD+ <=> 3-Phosphonooxypyruvate + NADH + H+ (R01513, EC 1.1.1.95). Catalysed by D-3-phosphoglycerate dehydrogenase / 2-oxoglutarate reductase: D5F51_17725.
Step 2: 3-Phosphonooxypyruvate => O-Phospho-L-serine. O-Phospho-L-serine + 2-Oxoglutarate <=> 3-Phosphonooxypyruvate + L-Glutamate (R04173, EC 2.6.1.52). Catalysed by phosphoserine aminotransferase: serC (D5F51_06030).
Step 3: O-Phospho-L-serine => L-Serine. O-Phospho-L-serine + H2O <=> L-Serine + Orthophosphate (R00582, EC 3.1.3.3). Catalysed by phosphoserine phosphatase: D5F51_03225.

## Reaction sequence 7
Step 1: Pyruvate + Thiamin diphosphate => 2-(alpha-Hydroxyethyl)thiamine diphosphate. Pyruvate + Thiamin diphosphate <=> 2-(alpha-Hydroxyethyl)thiamine diphosphate + CO2 (R00014, EC 1.2.4.1). Catalysed by pyruvate dehydrogenase E1 component: aceE (D5F51_04360).
Step 2: 2-(alpha-Hydroxyethyl)thiamine diphosphate + Enzyme N6-(lipoyl)lysine <=> [Dihydrolipoyllysine-residue acetyltransferase] S-acetyldihydrolipoyllysine + Thiamin diphosphate (R03270, EC 1.2.4.1). Catalysed by pyruvate dehydrogenase E1 component: aceE.
Step 3: [Dihydrolipoyllysine-residue acetyltransferase] S-acetyldihydrolipoyllysine => Acetyl-CoA + Enzyme N6-(dihydrolipoyl)lysine. Acetyl-CoA + Enzyme N6-(dihydrolipoyl)lysine <=> CoA + [Dihydrolipoyllysine-residue acetyltransferase] S-acetyldihydrolipoyllysine (R02569, EC 2.3.1.12). Catalysed by pyruvate dehydrogenase E2 component (dihydrolipoyllysine-residue acetyltransferase): D5F51_04365.
  Alternative to steps 1-3: Pyruvate => Acetyl-CoA. Pyruvate + CoA + NAD+ <=> Acetyl-CoA + CO2 + NADH + H+ (R00209, EC 1.2.1.104). Catalysed by pyruvate dehydrogenase E1 component: aceE; dihydrolipoyl dehydrogenase: D5F51_00665, lpdA; pyruvate dehydrogenase E2 component (dihydrolipoyllysine-residue acetyltransferase): D5F51_04365. Alternatively: 2 Reduced ferredoxin + Acetyl-CoA + CO2 + 2 H+ <=> 2 Oxidized ferredoxin + Pyruvate + CoA (R01196, EC 1.2.7.1). Catalysed by pyruvate-ferredoxin/flavodoxin oxidoreductase: nifJ (D5F51_08370). Alternatively: Pyruvate + CoA + Oxidized flavodoxin <=> Acetyl-CoA + CO2 + Reduced flavodoxin (R10866, EC 1.2.8.1). Catalysed by pyruvate-ferredoxin/flavodoxin oxidoreductase: nifJ.
Step 4: Enzyme N6-(dihydrolipoyl)lysine => Enzyme N6-(lipoyl)lysine. Reaction R07618 (D5F51_00665, lpdA), as in step 6 of reaction sequence 3.

## Reaction sequence 8
Step 1: L-Serine => O-Acetyl-L-serine. L-Serine + Acetyl-CoA <=> O-Acetyl-L-serine + CoA (R00586, EC 2.3.1.30). Catalysed by serine O-acetyltransferase: D5F51_00420.
Step 2: O-Acetyl-L-serine + Hydrogen sulfide => L-Cysteine. O-Acetyl-L-serine + Hydrogen sulfide <=> L-Cysteine + Acetate (R00897, EC 2.5.1.47). Catalysed by cysteine synthase: D5F51_13750, cysK (D5F51_15580).

## Reaction sequence 9
Step 1: Acetyl-CoA <=> Acetyl phosphate. Acetyl-CoA + Orthophosphate <=> CoA + Acetyl phosphate (R00230, EC 2.3.1.8). Catalysed by phosphate acetyltransferase: D5F51_05160.
Step 2: Acetyl phosphate <=> Acetate. ATP + Acetate <=> ADP + Acetyl phosphate (R00315, EC 2.7.2.1). Catalysed by acetate kinase: D5F51_05165.

## Reaction sequence 10 (genes listed for only part of it)
Step 1: CO2 + D-Ribulose 1,5-bisphosphate => 3-Phospho-D-glycerate. Reaction R00024. No gene is listed for this step.
Step 2: 3-Phospho-D-glycerate <=> 3-Phospho-D-glyceroyl phosphate. Reaction R01512 (D5F51_17765), as in step 7 of reaction sequence 2.
Step 3: 3-Phospho-D-glyceroyl phosphate <=> D-Glyceraldehyde 3-phosphate. Reaction R01061 (D5F51_09450), as in step 6 of reaction sequence 2.
Step 4: D-Glyceraldehyde 3-phosphate <=> Glycerone phosphate. Reaction R01015 (D5F51_00475), as in step 5 of reaction sequence 2.
Step 5: D-Glyceraldehyde 3-phosphate + Glycerone phosphate <=> D-Fructose 1,6-bisphosphate. Reaction R01068 (D5F51_17760), as in step 4 of reaction sequence 2.
Step 6: D-Fructose 1,6-bisphosphate => D-Fructose 6-phosphate. D-Fructose 1,6-bisphosphate + H2O <=> D-Fructose 6-phosphate + Orthophosphate (R00762, EC 3.1.3.11). Catalysed by fructose-1,6-bisphosphatase II: glpX (D5F51_00500); fructose-1,6-bisphosphatase I: D5F51_02325.
Step 7: D-Fructose 6-phosphate + D-Glyceraldehyde 3-phosphate <=> D-Erythrose 4-phosphate + D-Xylulose 5-phosphate. Reaction R01067 (D5F51_14740, D5F51_14745, tkt), as in step 8 of reaction sequence 1.
Step 8: D-Erythrose 4-phosphate + Glycerone phosphate => Sedoheptulose 1,7-bisphosphate. Sedoheptulose 1,7-bisphosphate <=> Glycerone phosphate + D-Erythrose 4-phosphate (R01829, EC 4.1.2.13). Catalysed by fructose-bisphosphate aldolase, class II: D5F51_17760.
Step 9: From the product of step 7: D-Erythrose 4-phosphate + D-Fructose 6-phosphate <=> Sedoheptulose 7-phosphate + D-Glyceraldehyde 3-phosphate. Reaction R08575 (tal), as in step 7 of reaction sequence 1.
Step 10: From the product of step 8: Sedoheptulose 1,7-bisphosphate => Sedoheptulose 7-phosphate. Reaction R01845. No gene is listed for this step.
Step 11: Sedoheptulose 7-phosphate + D-Glyceraldehyde 3-phosphate <=> D-Ribose 5-phosphate + D-Xylulose 5-phosphate. Reaction R01641 (D5F51_14740, D5F51_14745, tkt), as in step 6 of reaction sequence 1.
Step 12: D-Ribose 5-phosphate <=> D-Ribulose 5-phosphate. Reaction R01056 (rpiA), as in step 5 of reaction sequence 1.
Step 13: From the product of step 11: D-Xylulose 5-phosphate <=> D-Ribulose 5-phosphate. Reaction R01529 (D5F51_21010), as in step 4 of reaction sequence 1.
Step 14: D-Ribulose 5-phosphate => D-Ribulose 1,5-bisphosphate. ATP + D-Ribulose 5-phosphate <=> ADP + D-Ribulose 1,5-bisphosphate (R01523, EC 2.7.1.19). Catalysed by phosphoribulokinase: D5F51_20910.

## Reaction sequence 11 (genes listed for only part of it)
Step 1: Acetyl-CoA <=> Pyruvate. Reaction R01196 (nifJ), as in the alternative to steps 1-3 of reaction sequence 7. Alternatively: Reaction R10866 (nifJ), as in the alternative to steps 1-3 of reaction sequence 7.
Step 2: Pyruvate => Phosphoenolpyruvate. ATP + Pyruvate + H2O <=> AMP + Phosphoenolpyruvate + Orthophosphate (R00199, EC 2.7.9.2). Catalysed by pyruvate, water dikinase: D5F51_07940.
Step 3: Phosphoenolpyruvate => Oxaloacetate. Orthophosphate + Oxaloacetate <=> H2O + Phosphoenolpyruvate + CO2 (R00345, EC 4.1.1.31). Catalysed by phosphoenolpyruvate carboxylase: D5F51_00600.
Step 4: Oxaloacetate <=> (S)-Malate. Reaction R00342 (D5F51_02345), as in step 10 of reaction sequence 3.
Step 5: (S)-Malate <=> Fumarate. Reaction R01082 (D5F51_14830, D5F51_21325, fumC), as in step 9 of reaction sequence 3.
Step 6: Fumarate <=> Succinate. Reaction R02164 (D5F51_12705, D5F51_12700, D5F51_12715, D5F51_12710, D5F51_02075, D5F51_02070, frdC, frdD), as in step 8 of reaction sequence 3.
Step 7: Succinate <=> Succinyl-CoA. Reaction R00405 (sucD, D5F51_12685), as in step 7 of reaction sequence 3.
Step 8: Succinyl-CoA <=> 2-Oxoglutarate. Reaction R01197. No gene is listed for this step.
Step 9: 2-Oxoglutarate <=> Isocitrate. Reaction R00267 (D5F51_06675), as in step 3 of reaction sequence 3.
Step 10: Isocitrate => cis-Aconitate. Reaction R01900 (acnA, acnB), as in step 2 of reaction sequence 3.
Step 11: cis-Aconitate => Citrate. Reaction R01325 (acnA, acnB), as in step 2 of reaction sequence 3.
Step 12: Citrate => (3S)-Citryl-CoA. Reaction R01322. No gene is listed for this step.
Step 13: (3S)-Citryl-CoA => Oxaloacetate + Acetyl-CoA. Reaction R00354. No gene is listed for this step.

## Reaction sequence 12 (genes listed for only part of it)
Step 1: D-Gluconic acid => 2-Dehydro-3-deoxy-D-gluconate. Reaction R01538. No gene is listed for this step.
Step 2: 2-Dehydro-3-deoxy-D-gluconate => 2-Dehydro-3-deoxy-6-phospho-D-gluconate. ATP + 2-Dehydro-3-deoxy-D-gluconate <=> ADP + 2-Dehydro-3-deoxy-6-phospho-D-gluconate (R01541, EC 2.7.1.45). Catalysed by 2-dehydro-3-deoxygluconokinase: D5F51_21530.
Step 3: 2-Dehydro-3-deoxy-6-phospho-D-gluconate <=> D-Glyceraldehyde 3-phosphate + Pyruvate (R05605, EC 4.1.2.14). Catalysed by 2-dehydro-3-deoxyphosphogluconate aldolase / (4S)-4-hydroxy-2-oxoglutarate aldolase: D5F51_09625.
Step 4: D-Glyceraldehyde 3-phosphate <=> 3-Phospho-D-glyceroyl phosphate. Reaction R01061 (D5F51_09450), as in step 6 of reaction sequence 2.
Step 5: 3-Phospho-D-glyceroyl phosphate <=> 3-Phospho-D-glycerate. Reaction R01512 (D5F51_17765), as in step 7 of reaction sequence 2.

## Further reactions
  Acetyl-CoA => Malonyl-CoA. ATP + Acetyl-CoA + HCO3- <=> ADP + Orthophosphate + Malonyl-CoA (R00742, EC 6.4.1.2). Catalysed by acetyl-CoA carboxylase, biotin carboxylase subunit: accC (D5F51_20215); acetyl-CoA carboxylase carboxyl transferase subunit alpha: accA (D5F51_17125); acetyl-CoA carboxylase carboxyl transferase subunit beta: accD (D5F51_05065); acetyl-CoA carboxylase biotin carboxyl carrier protein: D5F51_20210.
  3-Hydroxypropionyl-CoA => Propenoyl-CoA. 3-Hydroxypropionyl-CoA <=> Propenoyl-CoA + H2O (R03045, EC 4.2.1.17). Catalysed by 3-hydroxyacyl-CoA dehydrogenase / enoyl-CoA hydratase / 3-hydroxybutyryl-CoA epimerase: fadJ (D5F51_04895); 3-hydroxyacyl-CoA dehydrogenase / enoyl-CoA hydratase / 3-hydroxybutyryl-CoA epimerase / enoyl-CoA isomerase: fadB (D5F51_01425).
  (R)-Methylmalonyl-CoA <=> Succinyl-CoA (R00833, EC 5.4.99.2). Catalysed by methylmalonyl-CoA mutase: D5F51_07725.
  Crotonoyl-CoA <=> (S)-3-Hydroxybutanoyl-CoA. (S)-3-Hydroxybutanoyl-CoA <=> Crotonoyl-CoA + H2O (R03026, EC 4.2.1.17). Catalysed by 3-hydroxyacyl-CoA dehydrogenase / enoyl-CoA hydratase / 3-hydroxybutyryl-CoA epimerase: fadJ; 3-hydroxyacyl-CoA dehydrogenase / enoyl-CoA hydratase / 3-hydroxybutyryl-CoA epimerase / enoyl-CoA isomerase: fadB.
  (S)-3-Hydroxybutanoyl-CoA <=> Acetoacetyl-CoA. (S)-3-Hydroxybutanoyl-CoA + NAD+ <=> Acetoacetyl-CoA + NADH + H+ (R01975, EC 1.1.1.35). Catalysed by 3-hydroxyacyl-CoA dehydrogenase / enoyl-CoA hydratase / 3-hydroxybutyryl-CoA epimerase: fadJ; 3-hydroxyacyl-CoA dehydrogenase / enoyl-CoA hydratase / 3-hydroxybutyryl-CoA epimerase / enoyl-CoA isomerase: fadB.
  Hydrogen peroxide => Oxygen. 2 Hydrogen peroxide <=> Oxygen + 2 H2O (R00009, EC 1.11.1.6). Catalysed by catalase: D5F51_05370.
  Glycine => L-Serine. 5,10-Methylenetetrahydrofolate + Glycine + H2O <=> Tetrahydrofolate + L-Serine (R00945, EC 2.1.2.1). Catalysed by glycine hydroxymethyltransferase: D5F51_16270.
  (S)-Malate <=> Pyruvate. (S)-Malate + NAD+ <=> Pyruvate + CO2 + NADH + H+ (R00214, EC 1.1.1.38). Catalysed by malate dehydrogenase (oxaloacetate-decarboxylating): D5F51_11895.
  Acetate => Acetyl-CoA. ATP + Acetate + CoA <=> AMP + Diphosphate + Acetyl-CoA (R00235, EC 6.2.1.1). Catalysed by acetyl-CoA synthetase: acs (D5F51_01680).
  CO2 => Formate. CO2 + Hydrogen <=> Formate (R12754, EC 1.17.98.5). Catalysed by formate dehydrogenase (hydrogenase) / hydrogen-dependent carbon dioxide reductase: D5F51_01990, D5F51_11980.
  Formate + Tetrahydrofolate => 10-Formyltetrahydrofolate. Tetrahydrofolate + Formate + ATP <=> ADP + Orthophosphate + 10-Formyltetrahydrofolate (R00943, EC 6.3.4.3). Catalysed by formate--tetrahydrofolate ligase: D5F51_08930.
  10-Formyltetrahydrofolate => 5,10-Methenyltetrahydrofolate. 5,10-Methenyltetrahydrofolate + H2O <=> 10-Formyltetrahydrofolate + H+ (R01655, EC 3.5.4.9). Catalysed by methylenetetrahydrofolate dehydrogenase (NADP+) / methenyltetrahydrofolate cyclohydrolase: folD (D5F51_13415).
  5,10-Methenyltetrahydrofolate => 5,10-Methylenetetrahydrofolate. 5,10-Methylenetetrahydrofolate + NADP+ <=> 5,10-Methenyltetrahydrofolate + NADPH (R01220, EC 1.5.1.5). Catalysed by methylenetetrahydrofolate dehydrogenase (NADP+) / methenyltetrahydrofolate cyclohydrolase: folD.
  5,10-Methylenetetrahydrofolate => 5-Methyltetrahydrofolate. 5-Methyltetrahydrofolate + NAD+ <=> 5,10-Methylenetetrahydrofolate + NADH + H+ (R07168, EC 1.5.1.54). Catalysed by methylenetetrahydrofolate reductase (NADH): D5F51_00590.
  3-Oxopropanoate => Acetyl-CoA. 3-Oxopropanoate + CoA + NAD+ <=> Acetyl-CoA + CO2 + NADH + H+ (R00705, EC 1.2.1.18, 1.2.1.27). Catalysed by malonate-semialdehyde dehydrogenase (acetylating) / methylmalonate-semialdehyde dehydrogenase: D5F51_21300.
  3-Oxopropanoate => Acetyl-CoA. 3-Oxopropanoate + CoA + NADP+ <=> Acetyl-CoA + CO2 + NADPH + H+ (R00706, EC 1.2.1.18). Catalysed by malonate-semialdehyde dehydrogenase (acetylating) / methylmalonate-semialdehyde dehydrogenase: D5F51_21300.
  Oxaloacetate => Phosphoenolpyruvate. ATP + Oxaloacetate <=> ADP + Phosphoenolpyruvate + CO2 (R00341, EC 4.1.1.49). Catalysed by phosphoenolpyruvate carboxykinase (ATP): pckA (D5F51_21090).
  (S)-Malate <=> Pyruvate + CO2. (S)-Malate + NADP+ <=> Pyruvate + CO2 + NADPH + H+ (R00216, EC 1.1.1.40). Catalysed by malate dehydrogenase (oxaloacetate-decarboxylating)(NADP+): D5F51_15750.
  D-Ribose 5-phosphate <=> 5-Phospho-alpha-D-ribose 1-diphosphate. ATP + D-Ribose 5-phosphate <=> AMP + 5-Phospho-alpha-D-ribose 1-diphosphate (R01049, EC 2.7.6.1). Catalysed by ribose-phosphate pyrophosphokinase: D5F51_09860.
  L-Glutamate => L-threo-3-Methylaspartate. L-threo-3-Methylaspartate <=> L-Glutamate (R00262, EC 5.4.99.1). Catalysed by methylaspartate mutase sigma subunit: D5F51_21345; methylaspartate mutase epsilon subunit: D5F51_21355.
  L-threo-3-Methylaspartate => Mesaconate. L-threo-3-Methylaspartate <=> Mesaconate + Ammonia (R03696, EC 4.3.1.2). Catalysed by methylaspartate ammonia-lyase: D5F51_21360.
  (Z)-But-2-ene-1,2,3-tricarboxylate <=> (2S,3R)-3-Hydroxybutane-1,2,3-tricarboxylate. (2S,3R)-3-Hydroxybutane-1,2,3-tricarboxylate <=> (Z)-But-2-ene-1,2,3-tricarboxylate + H2O (R04425, EC 4.2.1.99). Catalysed by aconitate hydratase 2 / 2-methylisocitrate dehydratase: acnB; aconitate hydratase A / 2-methylisocitrate dehydratase: acnA.
  Crotonoyl-CoA => Butanoyl-CoA. Butanoyl-CoA + NAD+ <=> Crotonoyl-CoA + NADH + H+ (R01171, EC 1.3.1.44). Catalysed by enoyl-[acyl-carrier protein] reductase / trans-2-enoyl-CoA reductase (NAD+): D5F51_22120.
  2-Oxoglutarate => Succinyl-CoA. 2-Oxoglutarate + CoA + NAD+ <=> Succinyl-CoA + CO2 + NADH + H+ (R08549, EC 1.2.1.105). Catalysed by 2-oxoglutarate dehydrogenase E1 component: sucA; dihydrolipoyl dehydrogenase: D5F51_00665, lpdA; 2-oxoglutarate dehydrogenase E2 component (dihydrolipoamide succinyltransferase): odhB.
  alpha-D-Glucose 6-phosphate <=> beta-D-Fructose 6-phosphate (R02740, EC 5.3.1.9). Catalysed by glucose-6-phosphate isomerase: D5F51_20475.
  L-Serine => Ammonia + Pyruvate. L-Serine <=> Pyruvate + Ammonia (R00220, EC 4.3.1.17, 4.3.1.19). Catalysed by L-serine dehydratase: D5F51_05750, D5F51_06960; threonine dehydratase: ilvA (D5F51_00810), D5F51_22030.
  Formate => CO2. Formate + NAD+ <=> H+ + CO2 + NADH (R00519, EC 1.17.1.9). Catalysed by formate dehydrogenase major subunit: fdnG (D5F51_21885); formate dehydrogenase iron-sulfur subunit: fdxH (D5F51_21880); formate dehydrogenase subunit gamma: D5F51_21875.
  D-Gluconic acid => 6-Phospho-D-gluconate. ATP + D-Gluconic acid <=> ADP + 6-Phospho-D-gluconate (R01737, EC 2.7.1.12). Catalysed by gluconokinase: D5F51_05300, D5F51_21240.
  Formaldehyde => Formate. S-Formylglutathione + H2O <=> Formate + Glutathione (R00527, EC 3.1.2.12). Catalysed by S-formylglutathione hydrolase: fghA (D5F51_12040).
  Formaldehyde => Formate. S-(Hydroxymethyl)glutathione + NAD+ <=> S-Formylglutathione + NADH + H+ (R06983, EC 1.1.1.284). Catalysed by S-(hydroxymethyl)glutathione dehydrogenase / alcohol dehydrogenase: D5F51_12035.

Name of this pathway: Carbon metabolism - Yersinia hibernica CFS1934
KEGG pathway yhi01200
Class: Pathway map

Carbon metabolism is the most basic aspect of life. This map presents an overall view of central carbon metabolism, where the number of carbons is shown for each compound denoted by a circle, excluding a cofactor (CoA, CoM, THF, or THMPT) that is replaced by an asterisk. The map contains carbon utilization pathways of glycolysis (map00010), pentose phosphate pathway (map00030), and citrate cycle (map00020), and six known carbon fixation pathways (map00710 and map00720) as well as some pathways of methane metabolism (map00680). The six carbon fixation pathways are: (1) reductive pentose phosphate cycle (Calvin cycle) in plants and cyanobacteria that perform oxygenic photosynthesis, (2) reductive citrate cycle in photosynthetic green sulfur bacteria and some chemolithoautotrophs, (3) 3-hydroxypropionate bi-cycle in photosynthetic green nonsulfur bacteria, two variants of 4-hydroxybutyrate pathways in Crenarchaeota called (4) hydroxypropionate-hydroxybutyrate cycle and (5) dicarboxylate-hydroxybutyrate cycle, and (6) reductive acetyl-CoA pathway in methanogenic bacteria.

## Modules complete in this genome
  Serine biosynthesis, glycerate-3P => serine (M00020)
  Cysteine biosynthesis, serine => cysteine (M00021)
  Citrate cycle, first carbon oxidation, oxaloacetate => 2-oxoglutarate (M00010)
  Citrate cycle, second carbon oxidation, 2-oxoglutarate => oxaloacetate (M00011)
  Glyoxylate cycle (M00012)
  Glycolysis, core module involving three-carbon compounds (M00002)
  Pentose phosphate pathway (Pentose phosphate cycle) (M00004)
  PRPP biosynthesis, ribose-5P => PRPP (M00005)
  Pentose phosphate pathway, oxidative phase, glucose-6P => ribulose-5P (M00006)
  Glycolysis (Embden-Meyerhof pathway), glucose => pyruvate (M00001)
  Pentose phosphate pathway, non-oxidative phase, fructose-6P => ribose-5P (M00007)
  Citrate cycle (TCA cycle, Krebs cycle) (M00009)
  Glycine cleavage system (M00621)
  Phosphate acetyltransferase-acetate kinase pathway, acetyl-CoA => acetate (M00579)
  CAM (Crassulacean acid metabolism), dark (M00168)
  Pyruvate oxidation, pyruvate => acetyl-CoA (M00307)
